Lactobacillus_apis_Hma11GF (mSoraya/microbial_interactions): Transport
Organism: Lactobacillus apis
69 reactions and 56 genes.
The model file names no subsystems; reactions are grouped by the subsystem or pathway that their identifiers have in BiGG, VMH, KEGG or MetaCyc, so a group may be only a fragment of its pathway.

- H+ [extracellular space] + 2 Hydroxymethyl phenol [extracellular space] <=> H+ [cytosol] + 2 Hydroxymethyl phenol [cytosol]. 2  hydroxymethyl phenol transport inout via proton symport, no gene assigned.
- H+ [extracellular space] + 2-Phosphoglycolate [extracellular space] <=> 2-Phosphoglycolate [cytosol] + H+ [cytosol]. 2 Phosphoglycolate transport inout via proton symport, no gene assigned.
- L Arabinitol [extracellular space] <=> L Arabinitol [cytosol]. L arabinitol transport via passive diffusion, no gene assigned.
- ATP [cytosol] + H2O [cytosol] + L-Alanine [extracellular space] => ADP [cytosol] + L-Alanine [cytosol] + H+ [cytosol] + Phosphate [cytosol]. L-alanine transport via ABC system, encoded by WP_046305922.1 and DKL56_RS00775 [WP_046305923_1] and WP_046305924.1 and DKL56_RS00785 [WP_046305925_1] and WP_046305926.1.
- L-Arabinose [extracellular space] + H+ [extracellular space] <=> L-Arabinose [cytosol] + H+ [cytosol]. L-arabinose transport via proton symport, no gene assigned.
- Phosphoenolpyruvate [cytosol] + Arbutin [extracellular space] => Arbutin 6-phosphate [cytosol] + Pyruvate [cytosol]. Arbutin transport via PEPPyr PTS, encoded by DKL56_RS02460 [WP_046306433_1] and WP_046306434.1 and WP_046306631.1.
- ATP [cytosol] + Calcium [cytosol] + H2O [cytosol] => ADP [cytosol] + H+ [cytosol] + Phosphate [cytosol] + Calcium [extracellular space]. Calcium efflux  via ABC system (EC 3.6.3, 3.6.3.8), encoded by WP_046306290.1.
- Phosphoenolpyruvate [cytosol] + Cellobiose [extracellular space] => Pyruvate [periplasm] + 6pgg c [cytosol]. Cellobiose transport via PEP:Pyr PTS, encoded by WP_046306623.1.
- ATP [cytosol] + H2O [cytosol] + Choline [extracellular space] => ADP [cytosol] + Choline [cytosol] + H+ [cytosol] + Phosphate [cytosol]. Choline transport via ABC system, encoded by (WP_046305983.1 and WP_046305985.1) or (WP_046305985.1 and WP_046306462.1 and DKL56_RS02570 [WP_046306464_1] and DKL56_RS02575 [WP_046306465_1]) or (WP_046306461.1 and WP_046306462.1 and DKL56_RS02570 [WP_046306464_1] and DKL56_RS02575 [WP_046306465_1]).
- ATP [cytosol] + H2O [cytosol] + Choline sulfate [extracellular space] => ADP [cytosol] + H+ [cytosol] + Phosphate [cytosol] + Choline sulfate [cytosol]. Choline sulfate transport in via ABC system, encoded by WP_046306461.1 and WP_046306462.1 and DKL56_RS02570 [WP_046306464_1] and DKL56_RS02575 [WP_046306465_1].
- H+ [extracellular space] + L-Citrulline [extracellular space] <=> L-Citrulline [cytosol] + H+ [cytosol]. Citrulline reversible transport via proton symport, no gene assigned.
- H+ [cytosol] + 2 Chloride [extracellular space] <=> 2 Chloride [cytosol] + H+ [extracellular space]. Chloride transport via proton antiport (2:1) (periplasm), no gene assigned.
- CoA [extracellular space] <=> CoA [cytosol]. COAt, no gene assigned.
- Co2+ [cytosol] <=> Co2+ [extracellular space]. Cobalt (Co+2) transport via diffusion (extracellular to cytoplasm), no gene assigned.
- ATP [cytosol] + H2O [cytosol] + L-Carnitine [extracellular space] => ADP [cytosol] + L-Carnitine [cytosol] + H+ [cytosol] + Phosphate [cytosol]. L-carnitine transport via ABC system, encoded by (WP_046305983.1 and WP_046305985.1) or (WP_046306461.1 and WP_046306462.1 and DKL56_RS02570 [WP_046306464_1] and DKL56_RS02575 [WP_046306465_1]).
- ATP [cytosol] + Cu2+ [cytosol] + H2O [cytosol] => ADP [cytosol] + H+ [cytosol] + Phosphate [cytosol] + Cu2+ [extracellular space]. Copper export via ATPase (EC 3.6.3.4), encoded by WP_046306568.1 or WP_052726809.1.
- Cytidine [extracellular space] + H+ [extracellular space] => Cytidine [cytosol] + H+ [cytosol]. Cytidine transport in via proton symport, encoded by WP_046306289.1.
- D-Alanine [extracellular space] + H+ [extracellular space] <=> D-Alanine [cytosol] + H+ [cytosol]. D-alanine transport via proton symport, encoded by WP_046306075.1.
- ATP [cytosol] + H2O [cytosol] + Cys-Gly [extracellular space] => ADP [cytosol] + Cys-Gly [cytosol] + H+ [cytosol] + Phosphate [cytosol]. Dipeptide transport via ABC system  cgly, encoded by WP_046306308.1 and WP_046306310.1 and WP_046306312.1 and WP_046306314.1.
- H+ [extracellular space] + D-Serine [extracellular space] <=> H+ [cytosol] + D-Serine [cytosol]. D-serine transport via proton symport, encoded by WP_046306075.1.
- ATP [cytosol] + H2O [cytosol] + Fe2+ [extracellular space] => ADP [cytosol] + Fe2+ [cytosol] + H+ [cytosol] + Phosphate [cytosol]. Iron (II) transport via ABC system, encoded by WP_046305977.1 or WP_046306940.1.
- H+ [extracellular space] + Folate [extracellular space] <=> H+ [cytosol] + Folate [cytosol]. Folate transport via proton simport, no gene assigned.
- Phosphoenolpyruvate [cytosol] + D-Fructose [extracellular space] => D-Fructose 1-phosphate [cytosol] + Pyruvate [cytosol]. D-fructose transport via PEP:Pyr PTS, encoded by WP_046307811.1 or (DKL56_RS05920 [WP_046307501_1] and DKL56_RS05925 [WP_046307502_1]) or (DKL56_RS02460 [WP_046306433_1] and WP_046306434.1 and WP_046307504.1) or (DKL56_RS01270 [WP_046306072_1] and WP_046306103.1 and DKL56_RS02460 [WP_046306433_1] and WP_046306434.1 and WP_046307937.1 and WP_082089525.1).
- Phosphoenolpyruvate [cytosol] + D-Glucosamine [extracellular space] => D-Glucosamine 6-phosphate [cytosol] + Pyruvate [cytosol]. D-glucosamine transport via PEP:Pyr PTS, encoded by WP_046305932.1 and DKL56_RS02460 [WP_046306433_1] and WP_046306434.1.
- ATP [cytosol] + H2O [cytosol] + Gamma-butyrobetaine [extracellular space] => ADP [cytosol] + Gamma-butyrobetaine [cytosol] + H+ [cytosol] + Phosphate [cytosol]. Gamma butyrobetaine transport in via ABC system, encoded by WP_046306461.1 and WP_046306462.1 and DKL56_RS02570 [WP_046306464_1] and DKL56_RS02575 [WP_046306465_1].
- Phosphoenolpyruvate [cytosol] + D-Glucose [extracellular space] => D-Glucose 6-phosphate [cytosol] + Pyruvate [cytosol]. D-glucose transport via PEP:Pyr PTS, encoded by WP_046305932.1 and DKL56_RS02460 [WP_046306433_1] and WP_046306434.1.
- ATP [cytosol] + H2O [cytosol] + L-Glutamine [extracellular space] => ADP [cytosol] + L-Glutamine [cytosol] + H+ [cytosol] + Phosphate [cytosol]. L-glutamine transport via ABC system (EC 3.6.3.21), encoded by (WP_046306296.1 and WP_046306299.1 and WP_046307271.1 and WP_046307278.1) or (WP_046307649.1 and WP_046307650.1 and WP_046307651.1 and WP_046307653.1).
- ATP [cytosol] + H2O [cytosol] + L-Glutamate [extracellular space] => ADP [cytosol] + L-Glutamate [cytosol] + H+ [cytosol] + Phosphate [cytosol]. L-glutamate transport via ABC system (EC 3.6.3.21), encoded by DKL56_RS06915 [WP_046307802_1] and WP_046307804.1.
- ATP [cytosol] + H2O [cytosol] + Glycine betaine [extracellular space] => ADP [cytosol] + Glycine betaine [cytosol] + H+ [cytosol] + Phosphate [cytosol]. Glycine betaine transport via ABC system, encoded by (WP_046305983.1 and WP_046305985.1) or (WP_046306461.1 and WP_046306462.1 and DKL56_RS02570 [WP_046306464_1] and DKL56_RS02575 [WP_046306465_1]).
- Glycine betaine [extracellular space] + H+ [extracellular space] <=> Glycine betaine [cytosol] + H+ [cytosol]. Glycine betaine transport via proton symport, reversible, no gene assigned.
- Glycerol [extracellular space] => Glycerol [cytosol]. Glycerol transport via uniport (facilitated diffusion), encoded by WP_046306983.1.
- H+ [extracellular space] + Hexadecanoate (n-C16:0) [extracellular space] => H+ [cytosol] + Hexadecanoate (n-C16:0) [cytosol]. Hexadecanoate transport via proton symport, no gene assigned.
- H+ [extracellular space] + L-Histidine [extracellular space] <=> H+ [cytosol] + L-Histidine [cytosol]. L histidine reversible transport via proton symport, no gene assigned.
- H+ [extracellular space] + 4-Hydroxyphenylacetate [extracellular space] <=> H+ [cytosol] + 4-Hydroxyphenylacetate [cytosol]. Ydroxyphenylacetate transport in via proton symporter, no gene assigned.
- H+ [extracellular space] + Hydroquinone [extracellular space] <=> H+ [cytosol] + Hydroquinone [cytosol]. Hydroquinone transport inout via proton symport, no gene assigned.
- Indole 3 acetaldehyde [cytosol] <=> Indole 3 acetaldehyde [extracellular space]. Indoleacetaldehyde transport  extracellular, no gene assigned.
- ATP [cytosol] + H2O [cytosol] + L-Isoleucine [extracellular space] => ADP [cytosol] + H+ [cytosol] + L-Isoleucine [cytosol] + Phosphate [cytosol]. L-isoleucine transport via ABC system, encoded by WP_046305922.1 and DKL56_RS00775 [WP_046305923_1] and WP_046305924.1 and DKL56_RS00785 [WP_046305925_1] and WP_046305926.1.
- H+ [extracellular space] + L-Isoleucine [extracellular space] <=> H+ [cytosol] + L-Isoleucine [cytosol]. L isoleucine reversible transport via proton symport, encoded by WP_046306978.1.
- Phosphoenolpyruvate [cytosol] + Lactose [extracellular space] => Pyruvate [cytosol] + Lactose-6-phosphate [cytosol]. Lactose transport via PEP:Pyr PTS, no gene assigned.
- ATP [cytosol] + H2O [cytosol] + L-Leucine [extracellular space] => ADP [cytosol] + H+ [cytosol] + L-Leucine [cytosol] + Phosphate [cytosol]. L-leucine transport via ABC system, encoded by WP_046305922.1 and DKL56_RS00775 [WP_046305923_1] and WP_046305924.1 and DKL56_RS00785 [WP_046305925_1] and WP_046305926.1.
- H+ [extracellular space] + L-Leucine [extracellular space] <=> H+ [cytosol] + L-Leucine [cytosol]. L leucine reversible transport via proton symport, encoded by WP_046306978.1.
- L-Lactate [cytosol] + Sodium [cytosol] + 2 H+ [extracellular space] + L-Malate [extracellular space] => 2 H+ [cytosol] + L-Malate [cytosol] + L-Lactate [extracellular space] + Sodium [extracellular space]. Malate HNa lactate antiporter, no gene assigned.
- Phosphoenolpyruvate [cytosol] + D-Mannose [extracellular space] => D-Mannose 6-phosphate [cytosol] + Pyruvate [cytosol]. D-mannose transport via PEP:Pyr PTS, encoded by DKL56_RS05920 [WP_046307501_1] or (DKL56_RS02460 [WP_046306433_1] and WP_046306434.1 and DKL56_RS05920 [WP_046307501_1]).
- ATP [cytosol] + H2O [cytosol] + Magnesium [extracellular space] => ADP [cytosol] + H+ [cytosol] + Magnesium [cytosol] + Phosphate [cytosol]. Magnesium transport via ABC system (EC 3.6.3.2), encoded by WP_046306046.1.
- ATP [cytosol] + H2O [cytosol] + Mn2+ [extracellular space] => ADP [cytosol] + H+ [cytosol] + Mn2+ [cytosol] + Phosphate [cytosol]. Manganese transport via ABC system (EC 3.6.3.35), encoded by DKL56_RS06890 [WP_046307793_1] and WP_046307805.1.
- H+ [periplasm] + Undecaprenyl diphosphate galactose-rhamnose-mannose-abequose-acetyl [cytosol] => H+ [cytosol] + Undecaprenyl diphosphate galactose-rhamnose-mannose-abequose-acetyl [periplasm]. O-antigen unit (O5) translocase, no gene assigned.
- Undecaprenyl diphosphate galactose-rhamnose-mannose-abequose-acetyl [periplasm] => Undecaprenyl diphosphate galactose-rhamnose-mannose-abequose-acetyl [extracellular space]. O-antigen unit (O5) translocase, no gene assigned.
- H+ [periplasm] + Octadecanoate (n-C18:0) [periplasm] => H+ [cytosol] + Octadecanoate (n-C18:0) [cytosol]. Octadecanoate transport via proton symport, no gene assigned.
- H+ [periplasm] + Octadecenoate (n-C18:1) [periplasm] => H+ [cytosol] + Octadecenoate (n-C18:1) [cytosol]. Octadecenoate transport via proton symport, no gene assigned.
- H+ [extracellular space] + L-Phenylalanine [extracellular space] <=> H+ [cytosol] + L-Phenylalanine [cytosol]. L phenylalanine reversible transport via proton symport, no gene assigned.
- ATP [cytosol] + H2O [cytosol] + Phosphate [extracellular space] => ADP [cytosol] + H+ [cytosol] + 2 Phosphate [cytosol]. Phosphate transport via ABC system (EC 3.6.3.27), encoded by pstB [WP_046307434_1].
- ATP [cytosol] + H2O [cytosol] + L-Proline [extracellular space] => ADP [cytosol] + H+ [cytosol] + Phosphate [cytosol] + L-Proline [cytosol]. L-proline transport via ABC system, encoded by (WP_046305983.1 and WP_046305985.1) or (WP_046306461.1 and WP_046306462.1 and DKL56_RS02570 [WP_046306464_1] and DKL56_RS02575 [WP_046306465_1]).
- H+ [extracellular space] + Raffinose [extracellular space] => H+ [cytosol] + Raffinose [cytosol]. Raffinose transport in via proton symport, no gene assigned.
- H+ [extracellular space] + Riboflavin [extracellular space] => H+ [cytosol] + Riboflavin [cytosol]. Riboflavin transport in via proton symport, encoded by WP_046308116.1.
- Phosphoenolpyruvate [cytosol] + Salicin [extracellular space] => Pyruvate [cytosol] + Salicin 6-phosphate [cytosol]. Salicin transport via PEP:Pyr PTS, encoded by DKL56_RS02460 [WP_046306433_1] and WP_046306434.1 and WP_046306631.1.
- H+ [extracellular space] + L-Serine [extracellular space] <=> H+ [cytosol] + L-Serine [cytosol]. L serine reversible transport via proton symport, encoded by WP_046306075.1.
- Sulfur [extracellular space] <=> Sulfur [cytosol]. Sulfur diffusion, spontaneous (no gene).
- H+ [cytosol] + Succinate [cytosol] => H+ [extracellular space] + Succinate [extracellular space]. Succinate efflux via proton symport, encoded by WP_046306582.1.
- Phosphoenolpyruvate [cytosol] + Sucrose [extracellular space] => Pyruvate [cytosol] + Sucrose 6-phosphate [cytosol]. Sucrose transport via PEP:Pyr PTS, no gene assigned.
- ATP [cytosol] + H2O [cytosol] + Sulfoacetate [extracellular space] => ADP [cytosol] + H+ [cytosol] + Phosphate [cytosol] + Sulfoacetate [cytosol]. Sulfoacetate transport via ABC system, no gene assigned.
- H+ [extracellular space] + Thymidine [extracellular space] => H+ [cytosol] + Thymidine [cytosol]. Thymidine transport in via proton symport, encoded by WP_046306289.1.
- H+ [extracellular space] + L-Tryptophan [extracellular space] <=> H+ [cytosol] + L-Tryptophan [cytosol]. L tryptophan reversible transport via proton symport, no gene assigned.
- H+ [periplasm] + Tetradecanoate (n-C14:0) [periplasm] => H+ [cytosol] + Tetradecanoate (n-C14:0) [cytosol]. Tetradecanoate transport via proton symport, no gene assigned.
- H+ [extracellular space] + L-Tyrosine [extracellular space] <=> H+ [cytosol] + L-Tyrosine [cytosol]. L tyrosine reversible transport via proton symport, no gene assigned.
- H+ [extracellular space] + Urate [extracellular space] <=> H+ [cytosol] + Urate [cytosol]. Urate permease, encoded by WP_046307670.1.
- ATP [cytosol] + H2O [cytosol] + L-Valine [extracellular space] => ADP [cytosol] + H+ [cytosol] + Phosphate [cytosol] + L-Valine [cytosol]. L-valine transport via ABC system, encoded by WP_046305922.1 and DKL56_RS00775 [WP_046305923_1] and WP_046305924.1 and DKL56_RS00785 [WP_046305925_1] and WP_046305926.1.
- H+ [extracellular space] + L-Valine [extracellular space] <=> H+ [cytosol] + L-Valine [cytosol]. L valine reversible transport via proton symport, encoded by WP_046306978.1.
- H+ [extracellular space] + Xanthine [extracellular space] => H+ [cytosol] + Xanthine [cytosol]. Xanthine transport in via proton symport, encoded by WP_046307670.1.
- ATP [cytosol] + H2O [cytosol] + Zinc [extracellular space] => ADP [cytosol] + H+ [cytosol] + Phosphate [cytosol] + Zinc [cytosol]. Zinc transport via ABC system (EC 3.6.3.5), encoded by (DKL56_RS06890 [WP_046307793_1] and WP_046307805.1) or (WP_046307805.1 and WP_046307809.1 and WP_046308159.1).

Genes: WP_046305922.1, DKL56_RS00775, WP_046305924.1, DKL56_RS00785, WP_046305926.1, DKL56_RS02460, WP_046306434.1, WP_046306631.1, WP_046306290.1, WP_046306623.1, WP_046305983.1, WP_046305985.1, WP_046306462.1, DKL56_RS02570, DKL56_RS02575, WP_046306461.1, WP_046306568.1, WP_052726809.1, WP_046306289.1, WP_046306075.1, WP_046306308.1, WP_046306310.1, WP_046306312.1, WP_046306314.1, WP_046305977.1, WP_046306940.1, WP_046307811.1, DKL56_RS05920, DKL56_RS05925, WP_046307504.1, DKL56_RS01270, WP_046306103.1, WP_046307937.1, WP_082089525.1, WP_046305932.1, WP_046306296.1, WP_046306299.1, WP_046307271.1, WP_046307278.1, WP_046307649.1, WP_046307650.1, WP_046307651.1, WP_046307653.1, DKL56_RS06915, WP_046307804.1, WP_046306983.1, WP_046306978.1, WP_046306046.1, DKL56_RS06890, WP_046307805.1, pstB, WP_046308116.1, WP_046306582.1, WP_046307670.1, WP_046307809.1, WP_046308159.1